2-Oxocarboxylic acid metabolism - Microbacterium sufflavum
KEGG pathway msuf01210
Organism: Microbacterium sufflavum (Prokaryotes > Bacteria > Actinomycetota > Microbacterium)
The steps and any description are KEGG's general ones. This genome's genes are matched to them by orthology.
Only part of this genome's gene assignments is listed here.
Class: Pathway map

[Valine/isoleucine biosynthesis, pyruvate => valine / 2-oxobutanoate => isoleucine (module M00019, complete in this genome)]
Step 1: Pyruvate => (S)-2-Acetolactate. (S)-2-Acetolactate + CO2 <=> 2 Pyruvate (R00226, EC 2.2.1.6). Catalysed by acetolactate synthase I/III small subunit: ilvN (KV394_12730).
Step 2: (S)-2-Acetolactate <=> 3-Hydroxy-3-methyl-2-oxobutanoic acid (R05071, EC 1.1.1.86). Catalysed by ketol-acid reductoisomerase: ilvC (KV394_12735).
Step 3: 3-Hydroxy-3-methyl-2-oxobutanoic acid => (R)-2,3-Dihydroxy-3-methylbutanoate. (R)-2,3-Dihydroxy-3-methylbutanoate + NADP+ <=> 3-Hydroxy-3-methyl-2-oxobutanoic acid + NADPH + H+ (R04440, EC 1.1.1.86). Catalysed by ketol-acid reductoisomerase: ilvC.
  Alternative to steps 2-3: (S)-2-Acetolactate => (R)-2,3-Dihydroxy-3-methylbutanoate. (R)-2,3-Dihydroxy-3-methylbutanoate + NADP+ <=> (S)-2-Acetolactate + NADPH + H+ (R04439, EC 1.1.1.86). Catalysed by ketol-acid reductoisomerase: ilvC.
Step 4: (R)-2,3-Dihydroxy-3-methylbutanoate => 3-Methyl-2-oxobutanoic acid. (R)-2,3-Dihydroxy-3-methylbutanoate <=> 3-Methyl-2-oxobutanoic acid + H2O (R04441, EC 4.2.1.9). Catalysed by dihydroxy-acid dehydratase: ilvD (KV394_12720).
Step 5: 3-Methyl-2-oxobutanoic acid <=> L-Valine. Reaction R01214.
Step 6: New starting compound: 2-Oxobutanoate => (S)-2-Aceto-2-hydroxybutanoate. Pyruvate + 2-Oxobutanoate <=> (S)-2-Aceto-2-hydroxybutanoate + CO2 (R08648, EC 2.2.1.6). Catalysed by acetolactate synthase I/III small subunit: ilvN.
Step 7: (S)-2-Aceto-2-hydroxybutanoate <=> (R)-3-Hydroxy-3-methyl-2-oxopentanoate (R05069, EC 1.1.1.86). Catalysed by ketol-acid reductoisomerase: ilvC.
Step 8: (R)-3-Hydroxy-3-methyl-2-oxopentanoate => (R)-2,3-Dihydroxy-3-methylpentanoate. (R)-2,3-Dihydroxy-3-methylpentanoate + NADP+ <=> (R)-3-Hydroxy-3-methyl-2-oxopentanoate + NADPH + H+ (R05068, EC 1.1.1.86). Catalysed by ketol-acid reductoisomerase: ilvC.
Step 9: (R)-2,3-Dihydroxy-3-methylpentanoate => (S)-3-Methyl-2-oxopentanoic acid. (R)-2,3-Dihydroxy-3-methylpentanoate <=> (S)-3-Methyl-2-oxopentanoic acid + H2O (R05070, EC 4.2.1.9). Catalysed by dihydroxy-acid dehydratase: ilvD.
Step 10: (S)-3-Methyl-2-oxopentanoic acid <=> L-Isoleucine. Reaction R02199.

[Ornithine biosynthesis, glutamate => ornithine (module M00028, complete in this genome)]
Step 1: L-Glutamate => N-Acetyl-L-glutamate. Acetyl-CoA + L-Glutamate <=> CoA + N-Acetyl-L-glutamate (R00259, EC 2.3.1.1). Catalysed by glutamate N-acetyltransferase / amino-acid N-acetyltransferase: argJ (KV394_16200).
Step 2: N-Acetyl-L-glutamate => N-Acetyl-L-glutamate 5-phosphate. ATP + N-Acetyl-L-glutamate <=> ADP + N-Acetyl-L-glutamate 5-phosphate (R02649, EC 2.7.2.8). Catalysed by acetylglutamate kinase: argB (KV394_16195).
Step 3: N-Acetyl-L-glutamate 5-phosphate => N-Acetyl-L-glutamate 5-semialdehyde. N-Acetyl-L-glutamate 5-semialdehyde + Orthophosphate + NADP+ <=> N-Acetyl-L-glutamate 5-phosphate + NADPH + H+ (R03443, EC 1.2.1.38). Catalysed by N-acetyl-gamma-glutamyl-phosphate reductase: argC (KV394_16205).
Step 4: N-Acetyl-L-glutamate 5-semialdehyde => N-Acetylornithine. Reaction R02283.
Step 5: N-Acetylornithine => L-Ornithine. N-Acetylornithine + L-Glutamate <=> L-Ornithine + N-Acetyl-L-glutamate (R02282, EC 2.3.1.35). Catalysed by glutamate N-acetyltransferase / amino-acid N-acetyltransferase: argJ.

[Citrate cycle, first carbon oxidation, oxaloacetate => 2-oxoglutarate (module M00010, complete in this genome)]
Step 1: Oxaloacetate + Acetyl-CoA => Citrate. Reaction R00351.
Step 2: Citrate => Isocitrate. Citrate <=> cis-Aconitate + H2O (R01325, EC 4.2.1.3). Catalysed by aconitate hydratase A / 2-methylisocitrate dehydratase: KV394_14330. Then: Isocitrate <=> cis-Aconitate + H2O (R01900, EC 4.2.1.3). Catalysed by aconitate hydratase A / 2-methylisocitrate dehydratase: KV394_14330. Alternatively: Citrate <=> Isocitrate (R01324, EC 4.2.1.3). Catalysed by aconitate hydratase A / 2-methylisocitrate dehydratase: KV394_14330.
Step 3: Isocitrate => 2-Oxoglutarate. Reaction R01899 then R00268 or R00267 or R00709.

[Leucine biosynthesis, 2-oxoisovalerate => 2-oxoisocaproate (module M00432, complete in this genome)]
Step 1: 3-Methyl-2-oxobutanoic acid + Acetyl-CoA => alpha-Isopropylmalate. alpha-Isopropylmalate + CoA <=> Acetyl-CoA + 3-Methyl-2-oxobutanoic acid + H2O (R01213, EC 2.3.3.13). Catalysed by 2-isopropylmalate synthase: leuA (KV394_14885).
Step 2: alpha-Isopropylmalate => (2R,3S)-3-Isopropylmalate. alpha-Isopropylmalate <=> 2-Isopropylmaleate + H2O (R03968, EC 4.2.1.33). Catalysed by 3-isopropylmalate/(R)-2-methylmalate dehydratase large subunit: leuC (KV394_12950); 3-isopropylmalate/(R)-2-methylmalate dehydratase small subunit: leuD (KV394_12955). Then: (2R,3S)-3-Isopropylmalate <=> 2-Isopropylmaleate + H2O (R04001, EC 4.2.1.33). Catalysed by 3-isopropylmalate/(R)-2-methylmalate dehydratase large subunit: leuC; 3-isopropylmalate/(R)-2-methylmalate dehydratase small subunit: leuD.
Step 3: (2R,3S)-3-Isopropylmalate => 4-Methyl-2-oxopentanoate. Reaction R04426 then R01652.

[Further reactions]
  (R)-2-Methylmalate => 2-Methylmaleate. (R)-2-Methylmalate <=> 2-Methylmaleate + H2O (R03896, EC 4.2.1.35). Catalysed by 3-isopropylmalate/(R)-2-methylmalate dehydratase large subunit: leuC; 3-isopropylmalate/(R)-2-methylmalate dehydratase small subunit: leuD.
  2-Methylmaleate => D-erythro-3-Methylmalate. 2-Methylmaleate + H2O <=> D-erythro-3-Methylmalate (R03898, EC 4.2.1.35). Catalysed by 3-isopropylmalate/(R)-2-methylmalate dehydratase large subunit: leuC; 3-isopropylmalate/(R)-2-methylmalate dehydratase small subunit: leuD.
  4-Phospho-L-aspartate => L-Aspartate 4-semialdehyde. L-Aspartate 4-semialdehyde + Orthophosphate + NADP+ <=> 4-Phospho-L-aspartate + NADPH + H+ (R02291, EC 1.2.1.11). Catalysed by aspartate-semialdehyde dehydrogenase: KV394_00585.
  2-Oxoglutarate <=> L-Glutamate. L-Alanine + 2-Oxoglutarate <=> Pyruvate + L-Glutamate (R00258, EC 2.6.1.2). Catalysed by alanine-synthesizing transaminase: KV394_01845, KV394_11660.
  2-Oxoglutarate => Succinyl-CoA. 2-Oxoglutarate + CoA + NAD+ <=> Succinyl-CoA + CO2 + NADH + H+ (R08549, EC 1.2.1.105). Catalysed by dihydrolipoyl dehydrogenase: lpdA (KV394_14420), lpdA (KV394_15865); multifunctional 2-oxoglutarate metabolism enzyme: KV394_11735.
  2-Oxoadipate => Glutaryl-CoA. 2-Oxoadipate + CoA + NAD+ <=> Glutaryl-CoA + CO2 + NADH + H+ (R01933, EC 1.2.1.-). Catalysed by dihydrolipoyl dehydrogenase: lpdA.
  Pyruvate => Acetyl-CoA. Pyruvate + CoA + NAD+ <=> Acetyl-CoA + CO2 + NADH + H+ (R00209, EC 1.2.1.104). Catalysed by pyruvate dehydrogenase E1 component: aceE (KV394_14555); dihydrolipoyl dehydrogenase: lpdA; pyruvate dehydrogenase E2 component (dihydrolipoyllysine-residue acetyltransferase): sucB (KV394_14425).
  3-Methyl-2-oxobutanoic acid => 2-Methylpropanoyl-CoA. 3-Methyl-2-oxobutanoic acid + CoA + NAD+ <=> 2-Methylpropanoyl-CoA + CO2 + NADH + H+ (R01210, EC 1.2.1.25). Catalysed by 2-oxoisovalerate dehydrogenase E1 component subunit beta: KV394_13500; dihydrolipoyl dehydrogenase: lpdA; 2-oxoisovalerate dehydrogenase E2 component (dihydrolipoyl transacylase): KV394_04385.
  (S)-3-Methyl-2-oxopentanoic acid => (S)-2-Methylbutanoyl-CoA. (S)-3-Methyl-2-oxopentanoic acid + CoA + NAD+ <=> (S)-2-Methylbutanoyl-CoA + CO2 + NADH + H+ (R03171, EC 1.2.1.25). Catalysed by 2-oxoisovalerate dehydrogenase E1 component subunit beta: KV394_13500; dihydrolipoyl dehydrogenase: lpdA; 2-oxoisovalerate dehydrogenase E2 component (dihydrolipoyl transacylase): KV394_04385.
  alpha-Isopropylmalate => (2R,3S)-3-Isopropylmalate. (2R,3S)-3-Isopropylmalate <=> alpha-Isopropylmalate (R10170, EC 4.2.1.33). Catalysed by 3-isopropylmalate/(R)-2-methylmalate dehydratase large subunit: leuC; 3-isopropylmalate/(R)-2-methylmalate dehydratase small subunit: leuD.
  4-Methyl-2-oxopentanoate => 3-Methylbutanoyl-CoA. 4-Methyl-2-oxopentanoate + CoA + NAD+ <=> 3-Methylbutanoyl-CoA + CO2 + NADH + H+ (R01651, EC 1.2.1.25). Catalysed by 2-oxoisovalerate dehydrogenase E1 component subunit beta: KV394_13500; dihydrolipoyl dehydrogenase: lpdA; 2-oxoisovalerate dehydrogenase E2 component (dihydrolipoyl transacylase): KV394_04385.
  2-(2'-Methylthio)ethylmalic acid <=> 3-(2'-Methylthio)ethylmalic acid (R08620, EC 4.2.1.170). Catalysed by 3-isopropylmalate/(R)-2-methylmalate dehydratase large subunit: leuC.
  2-(3'-Methylthio)propylmalic acid <=> 3-(3'-Methylthio)propylmalic acid (R08624, EC 4.2.1.170). Catalysed by 3-isopropylmalate/(R)-2-methylmalate dehydratase large subunit: leuC.
  2-(4'-Methylthio)butylmalic acid <=> 3-(4'-Methylthio)butylmalic acid (R08628, EC 4.2.1.170). Catalysed by 3-isopropylmalate/(R)-2-methylmalate dehydratase large subunit: leuC.
  2-(5'-Methylthio)pentylmalic acid <=> 3-(5'-Methylthio)pentylmalic acid (R08634, EC 4.2.1.170). Catalysed by 3-isopropylmalate/(R)-2-methylmalate dehydratase large subunit: leuC.
  2-(6'-Methylthio)hexylmalic acid <=> 3-(6'-Methylthio)hexylmalic acid (R08641, EC 4.2.1.170). Catalysed by 3-isopropylmalate/(R)-2-methylmalate dehydratase large subunit: leuC.
  2-(7'-Methylthio)heptylmalic acid <=> 3-(7'-Methylthio)heptylmalic acid (R08645, EC 4.2.1.170). Catalysed by 3-isopropylmalate/(R)-2-methylmalate dehydratase large subunit: leuC.

[Modules complete in this genome]
  Valine/isoleucine biosynthesis, pyruvate => valine / 2-oxobutanoate => isoleucine (M00019)
  Ornithine biosynthesis, glutamate => ornithine (M00028)
  Citrate cycle, first carbon oxidation, oxaloacetate => 2-oxoglutarate (M00010)
  Citrate cycle, second carbon oxidation, 2-oxoglutarate => oxaloacetate (M00011)
  Leucine biosynthesis, 2-oxoisovalerate => 2-oxoisocaproate (M00432)
  Pyruvate oxidation, pyruvate => acetyl-CoA (M00307)
